mevalonate pathway I in an organism or community that the file does not name
Subsystem of 382_genome (pavan-kumar-s/community_modelling), a genome-scale metabolic model of an organism or community that the file does not name. It holds 5 reactions and 6 genes.

reaction | equation | compartment | EC | gene rule | PMID
Acetyl-CoA:acetyl-CoA C-acetyltransferase | 2 Acetyl-CoA <=> CoA + Acetoacetyl-CoA | cytosol | 2.3.1.16, 2.3.1.9 | NODE_1_2610242_2609082 or NODE_1_1004369_1003062 or NODE_1_875269_876447 or NODE_1_1499623_1498448 | -
Isopentenyl-diphosphate delta3-delta2-isomerase | Isopentenyldiphosphate <=> DMAPP | cytosol | 5.3.3.2 | NODE_1_1535324_1535860 | -
butanoyl-CoA:acetyl-CoA C-butanoyltransferase | Acetyl-CoA + Butyryl-CoA <=> CoA + 3-Oxohexanoyl-CoA | cytosol | 2.3.1.16, 2.3.1.9 | NODE_1_2610242_2609082 or NODE_1_1004369_1003062 or NODE_1_875269_876444 or NODE_1_1499623_1498448 | -
(R)-Mevalonate:NADP+ oxidoreductase (CoA acylating) | 2 H+ + 2 NADPH + HMG-CoA => 2 NADP + CoA + Mevalonic acid | cytosol | 1.1.1.34 | NODE_1_1499623_1498448 or NODE_1_875269_876444 or NODE_1_2610242_2609082 | -
Isopentenyl phosphate isomerase | Isopentenyl phosphate <=> DMAP | cytosol | 5.3.3.2 | NODE_1_1535324_1535860 | -

Genes: NODE_1_2610242_2609082, NODE_1_1004369_1003062, NODE_1_875269_876447, NODE_1_1499623_1498448, NODE_1_1535324_1535860, NODE_1_875269_876444